Cardiolipin Biosynthesis CL(10:0/16:0/18:2(9Z,11Z)/i-24:0) (SMP0600061)

Organism: Rattus norvegicus
Category: Metabolite Pathway / Metabolic
Propagated by homology from SMP0178201

Description
Cardiolipin (CL) is an important component of the inner mitochondrial membrane where it constitutes about 20% of the total lipid composition. It is essential for the optimal function of numerous enzymes that are involved in mitochondrial energy metabolism (Wikipedia). Cardiolipin biosynthesis occurs mainly in the mitochondria, but there also exists an alternative synthesis route for CDP-diacylglycerol that takes place in the endoplasmic reticulum. This second route may supplement this pathway. All membrane-localized enzymes are coloured dark green in the image. First, dihydroxyacetone phosphate (or glycerone phosphate) from glycolysis is used by the cytosolic enzyme glycerol-3-phosphate dehydrogenase [NAD(+)] to synthesize sn-glycerol 3-phosphate. Second, the mitochondrial outer membrane enzyme glycerol-3-phosphate acyltransferase esterifies an acyl-group to the sn-1 position of sn-glycerol 3-phosphate to form 1-acyl-sn-glycerol 3-phosphate (lysophosphatidic acid or LPA). Third, the enzyme 1-acyl-sn-glycerol-3-phosphate acyltransferase converts LPA into phosphatidic acid (PA or 1,2-diacyl-sn-glycerol 3-phosphate) by esterifying an acyl-group to the sn-2 position of the glycerol backbone. PA is then transferred to the inner mitochondrial membrane to continue cardiolipin synthesis. Fourth, magnesium-dependent phosphatidate cytidylyltransferase catalyzes the conversion of PA into CDP-diacylglycerol. Fifth, CDP-diacylglycerol--glycerol-3-phosphate 3-phosphatidyltransferase synthesizes phosphatidylglycerophosphate (PGP). Sixth, phosphatidylglycerophosphatase and protein-tyrosine phosphatase dephosphorylates PGP to form phosphatidylglycerol (PG). Last, cardiolipin synthase catalyzes the synthesis of cardiolipin by transferring a phosphatidyl group from a second CDP-diacylglycerol to PG. It requires a divalent metal cation cofactor.

References
PMID 15057822, PMID 22673903, PMID 15489334, PMID 15632090